One subsystem of 1496.3066.PATRIC.KEGGprot.bhi (csbl/cdifficile_diet_interactions), a genome-scale metabolic model of an organism or community that the file does not name: 3 reactions and 2 genes.
The model file names no subsystems; reactions are grouped by the subsystem or pathway that their identifiers have in BiGG, VMH, KEGG or MetaCyc, so a group may be only a fragment of its pathway.
The model names genes by KEGG entries, such as pfu:PF0075. These are probably homologs, not this organism's own genes.

1. 2-phenyl-1,3-propanediol monocarbamate:NAD+ oxidoreductase, EC 1.1.1.1
   2-Phenyl-1,3-propanediol monocarbamate + NAD <=> 3-Carbamoyl-2-phenylpropionaldehyde + NADH + H+  (cytosol)
   Genes: pfu:PF0075 or toc:Toce_0214

2. 4-hydroxy-5-phenyltetrahydro-1,3-oxazin-2-one:NAD+ oxidoreductase, EC 1.1.1.1
   4-Hydroxy-5-phenyltetrahydro-1,3-oxazin-2-one + NAD => 5-Phenyl-1,3-oxazinane-2,4-dione + NADH + H+  (cytosol)
   Genes: pfu:PF0075 or toc:Toce_0214

3. alcophosphamide:NAD+ oxidoreductase, EC 1.1.1.1
   Aldophosphamide + NADH + H+ <=> Alcophosphamide + NAD  (cytosol)
   Genes: pfu:PF0075 or toc:Toce_0214

Genes: pfu:PF0075, toc:Toce_0214

Subsystem: Drug metabolism - cytochrome P450